AGORA2 Streptococcus mitis SK579: Nucleotide interconversion
Organism: Streptococcus mitis SK579
50 reactions and 40 genes.

1. Adenylate Kinase, EC 2.7.4.3
   AMP + ATP ⇌ 2 ADP  (cytosol)
   Genes: HMPREF1110_RS11030 or WP_001050445.1
   Rhea 12976; KEGG R00127; MetaNetX MNXR95450

2. adenylate kinase (Inorganic triphosphate), EC 2.7.4.3
   AMP + triphosphate(5-) ⇌ ADP + Diphosphate  (cytosol)
   Genes: HMPREF1110_RS11030 or WP_001050445.1
   MetaNetX MNXR480

3. Adenylate Cyclase, EC 4.6.1.1
   ATP → 3,5-cyclic AMP(1-) + Diphosphate  (cytosol)
   Genes: (HMPREF1110_RS03940 or WP_000681281.1) or (HMPREF1110_RS03940 or WP_000681281.1)
   Rhea 15392; KEGG R00089; MetaNetX MNXR95444

4. Adenosine Kinase, EC 2.7.1.20, 2.7.1.74
   Adenosine + ATP → ADP + AMP + H+  (cytosol)
   Genes: WP_000516183.1 or HMPREF1110_RS10625
   Rhea 20827; KEGG R00185; MetaNetX MNXR95456

5. ADPribose Diphosphatase, EC 3.6.1.13
   ADPribose + H2O → AMP + 2 H+ + alpha-D-Ribose 5-phosphate  (cytosol)
   Genes: WP_000393820.1 or HMPREF1110_RS03415
   MetaNetX MNXR95480

6. 3, 5-Bisphosphate Nucleotidase, EC 3.1.3.7, 3.1.3.97
   H2O + adenosine 3,5-bismonophosphate(4-) → AMP + phosphate  (cytosol)
   Rhea 10043; KEGG R00188; MetaNetX MNXR96321

7. ATPcytidine 5-Phosphotransferase, EC 2.7.1.213, 2.7.1.48
   ATP + Cytidine → ADP + CMP + H+  (cytosol)
   Genes: HMPREF1110_RS11950 or WP_001181376.1
   Rhea 24677; KEGG R00513; MetaNetX MNXR97041

8. cytidine kinase (GTP), EC 2.7.1.213, 2.7.1.48
   Cytidine + GTP → CMP + GDP + H+  (cytosol)
   Genes: HMPREF1110_RS11950 or WP_001181376.1
   Rhea 28165; KEGG R00517; MetaNetX MNXR97042

9. Cytidylate Kinase (CMP), EC 2.7.4.14, 2.7.4.25
   ATP + CMP ⇌ ADP + CDP  (cytosol)
   Genes: WP_000849403.1 or HMPREF1110_RS05550
   Rhea 11603; KEGG R00512; MetaNetX MNXR97047

10. Nucleoside-Diphosphate Kinase (ATP:CDP), EC 2.7.4.6
   ATP + CDP ⇌ ADP + CTP  (cytosol)
   Genes: HMPREF1110_RS08900 or WP_000438294.1
   Rhea 25240; KEGG R00570; MetaNetX MNXR101936

11. ribonucleoside-triphosphate reductase (CTP), EC 1.17.4.2
   CTP + Reduced thioredoxin → dCTP + H2O + Oxidized thioredoxin  (cytosol)
   Genes: HMPREF1110_RS10900
   KEGG R02022; MetaNetX MNXR104076

12. Nucleoside-Diphosphate Kinase (ATP:dCDP), EC 2.7.4.6
   ATP + dCDP ⇌ ADP + dCTP  (cytosol)
   Genes: HMPREF1110_RS08900 or WP_000438294.1
   Rhea 27681; KEGG R02326; MetaNetX MNXR101939

13. Ribonucleoside-Diphosphate Reductase (CDP), EC 1.17.4.1
   CDP + Reduced thioredoxin → dCDP + H2O + Oxidized thioredoxin  (cytosol)
   Genes: HMPREF1110_RS12060 and HMPREF1110_RS10780 and HMPREF1110_RS12065
   KEGG R02024; MetaNetX MNXR104064

14. Cytidylate Kinase (dCMP), EC 2.7.4.13, 2.7.4.14, 2.7.4.25
   ATP + dCMP ⇌ ADP + dCDP  (cytosol)
   Genes: HMPREF1110_RS05550 or WP_000849403.1
   Rhea 25097; KEGG R01665; MetaNetX MNXR97053

15. Deoxyguanylate Kinase (dGMP:ATP), EC 2.7.4.12, 2.7.4.13, 2.7.4.8
   ATP + dGMP ⇌ ADP + dGDP  (cytosol)
   Genes: (HMPREF1110_RS07925 or WP_000775040.1) or (WP_000775040.1 or HMPREF1110_RS07925)
   Rhea 12700; KEGG R02090; MetaNetX MNXR97320

16. Nucleoside-Diphosphate Kinase (ATP:dGDP), EC 2.7.4.6
   ATP + dGDP ⇌ ADP + dGTP  (cytosol)
   Genes: HMPREF1110_RS08900 or WP_000438294.1
   Rhea 27693; KEGG R01857; MetaNetX MNXR96118

17. Deoxyuridine Kinase (ATP:Deoxyuridine), EC 2.7.1.145, 2.7.1.21
   ATP + Deoxyuridine → ADP + dUMP + H+  (cytosol)
   Genes: HMPREF1110_RS06750 or WP_000068136.1
   Rhea 28209; KEGG R02099; MetaNetX MNXR97817

18. Thymidylate Synthase, EC 2.1.1.45
   dUMP + 5,10-Methylenetetrahydrofolate → 7,8-Dihydrofolate + dTMP  (cytosol)
   Genes: WP_000158611.1 or HMPREF1110_RS07440
   KEGG R02101; MetaNetX MNXR104889

19. DTMP Kinase, EC 2.7.4.12, 2.7.4.13, 2.7.4.9
   ATP + dTMP → ADP + dTDP  (cytosol)
   Genes: HMPREF1110_RS10485 or WP_000033392.1
   Rhea 13520; KEGG R02094; MetaNetX MNXR97804

20. Nucleoside-Diphosphate Kinase (ATP:dTDP), EC 2.7.4.6
   ATP + dTDP ⇌ ADP + dTTP  (cytosol)
   Genes: HMPREF1110_RS08900 or WP_000438294.1
   Rhea 27685; KEGG R02093; MetaNetX MNXR101937

21. ATP:dUMP Phosphotransferase, EC 3.2.1.18
   ATP + dUMP ⇌ ADP + dUDP  (cytosol)
   Genes: (HMPREF1110_RS07925 or WP_000775040.1) or WP_000033392.1
   MetaNetX MNXR70065

22. Nucleoside-Diphosphate Kinase (ATP:dUDP), EC 2.7.4.6
   ATP + dUDP ⇌ ADP + dUTP  (cytosol)
   Genes: HMPREF1110_RS08900 or WP_000438294.1
   Rhea 28585; KEGG R02331; MetaNetX MNXR101938

23. Deoxyuridine Phosphorylase, EC 2.4.2.1, 2.4.2.2, 2.4.2.3, 2.4.2.4
   Deoxyuridine + phosphate ⇌ 2-Deoxy-D-ribose 1-phosphate + uracil  (cytosol)
   Genes: (HMPREF1110_RS05145 or HMPREF1110_RS05135 or HMPREF1110_RS08635) or (WP_001202958.1 or HMPREF1110_RS05105) or (WP_000022080.1 or WP_000901771.1 or WP_000143356.1)
   Rhea 22827; KEGG R02484; MetaNetX MNXR97818

24. Inosine hydrolase, EC 3.2.2.8
   H2O + Inosine → Hypoxanthine + D-ribose  (cytosol)
   Genes: WP_001114598.1
   MetaNetX MNXR69281

25. Nucleoside-Diphosphate Kinase (ATP:GDP), EC 2.7.4.6
   ATP + GDP ⇌ ADP + GTP  (cytosol)
   Genes: HMPREF1110_RS08900 or WP_000438294.1
   Rhea 27689; KEGG R00330; MetaNetX MNXR96119

26. Nucleoside-Diphosphate Kinase (ATP:DIDP), EC 2.7.4.6
   ATP + dIDP ⇌ ADP + dITP(4-)  (cytosol)
   Genes: WP_000438294.1
   Rhea 30942; KEGG R03530; MetaNetX MNXR101934

27. Nucleoside-Diphosphate Kinase (ATP:UDP), EC 2.7.4.6
   ATP + UDP ⇌ ADP + UTP  (cytosol)
   Genes: HMPREF1110_RS08900 or WP_000438294.1
   Rhea 25101; KEGG R00156; MetaNetX MNXR101935

28. CTP Synthase (NH3), EC 6.3.4.2
   ATP + Ammonium + UTP → ADP + CTP + 2 H+ + phosphate  (cytosol)
   Genes: HMPREF1110_RS04370
   Rhea 16600; KEGG R00571; MetaNetX MNXR96944

29. UTPcytidine 5-phosphotransferase, EC 2.7.1.48
   Cytidine + UTP → CMP + H+ + UDP  (cytosol)
   Genes: HMPREF1110_RS11950 or WP_001181376.1
   MetaNetX MNXR73672

30. ribonucleoside-triphosphate reductase (UTP), EC 1.17.4.2
   Reduced thioredoxin + UTP → dUTP + H2O + Oxidized thioredoxin  (cytosol)
   Genes: HMPREF1110_RS10900
   KEGG R02023; MetaNetX MNXR104079

31. ATP:nucleoside-phosphate phosphotransferase
   ATP + Nucleoside phosphate ⇌ ADP + Nucleoside diphosphate  (cytosol)
   Genes: HMPREF1110_RS07925 or WP_000775040.1

32. Purine-Nucleoside Phosphorylase (Adenosine), EC 2.4.2.1
   Adenosine + phosphate ⇌ Adenine + alpha-D-Ribose 1-phosphate  (cytosol)
   Genes: (HMPREF1110_RS08635 or HMPREF1110_RS05135 or HMPREF1110_RS05145) or (WP_000143356.1 or WP_000022080.1 or WP_000901771.1)
   Rhea 27645; KEGG R01561; MetaNetX MNXR103343

33. Purine-Nucleoside Phosphorylase (Xanthosine), EC 2.4.2.-, 2.4.2.1
   phosphate + xanthosine ⇌ alpha-D-Ribose 1-phosphate + Xanthine  (cytosol)
   Genes: (HMPREF1110_RS08635 or HMPREF1110_RS05145 or HMPREF1110_RS05135) or (WP_000022080.1 or WP_000901771.1 or WP_000143356.1)
   Rhea 27641; KEGG R02297; MetaNetX MNXR103349

34. Ribonucleoside-Diphosphate Reductase (ADP), EC 1.17.4.1
   ADP + Reduced thioredoxin → dADP + H2O + Oxidized thioredoxin  (cytosol)
   Genes: HMPREF1110_RS12060 and HMPREF1110_RS12065 and HMPREF1110_RS10780
   KEGG R02017; MetaNetX MNXR104060

35. guanylate kinase (GMPdATP), EC 2.7.4.8
   dATP + GMP ⇌ dADP + GDP  (cytosol)
   Genes: HMPREF1110_RS07925 or WP_000775040.1
   MetaNetX MNXR69139

36. Nucleoside-Diphosphate Kinase (ATP:dADP), EC 2.7.4.6
   ATP + dADP ⇌ ADP + dATP  (cytosol)
   Genes: HMPREF1110_RS08900 or WP_000438294.1
   Rhea 27677; KEGG R01137; MetaNetX MNXR101940

37. ATP:AMP Phosphotransferase Ec:2.7.4.11
   ATP + dAMP(2-) ⇌ ADP + dADP  (cytosol)
   Genes: HMPREF1110_RS11030 or WP_001050445.1
   MetaNetX MNXR68634

38. Ribonucleoside-Diphosphate Reductase (GDP), EC 1.17.4.1
   GDP + Reduced thioredoxin → dGDP + H2O + Oxidized thioredoxin  (cytosol)
   Genes: HMPREF1110_RS12060 and HMPREF1110_RS12065 and HMPREF1110_RS10780
   KEGG R02019; MetaNetX MNXR104062

39. Ribonucleoside-Diphosphate Reductase (UDP), EC 1.17.4.1
   Reduced thioredoxin + UDP → dUDP + H2O + Oxidized thioredoxin  (cytosol)
   Genes: HMPREF1110_RS10780 and HMPREF1110_RS12065 and HMPREF1110_RS12060
   KEGG R02018; MetaNetX MNXR104066

40. ribonucleoside-triphosphate reductase (ATP), EC 1.17.4.2
   ATP + Reduced thioredoxin → dATP + H2O + Oxidized thioredoxin  (cytosol)
   Genes: HMPREF1110_RS10900
   KEGG R02014; MetaNetX MNXR104070

41. ribonucleoside-triphosphate reductase (GTP), EC 1.17.4.2
   GTP + Reduced thioredoxin → dGTP + H2O + Oxidized thioredoxin  (cytosol)
   Genes: HMPREF1110_RS10900
   KEGG R02020; MetaNetX MNXR104073

42. Thymidine Kinase (ATP:Thymidine), EC 2.7.1.145, 2.7.1.21
   ATP + Thymidine → ADP + dTMP + H+  (cytosol)
   Genes: HMPREF1110_RS06750 or WP_000068136.1
   KEGG R01567; MetaNetX MNXR104885

43. UMP Kinase, EC 2.7.4.14, 2.7.4.22, 2.7.4.4
   ATP + UMP ⇌ ADP + UDP  (cytosol)
   Genes: (HMPREF1110_RS11030 or WP_001050445.1) or (WP_000775040.1 or HMPREF1110_RS07925)
   KEGG R00158; MetaNetX MNXR105118

44. Adenylosuccinate Synthase, EC 6.3.4.4
   L-aspartate + GTP + IMP → N6-(1,2-Dicarboxyethyl)-AMP + GDP + 2 H+ + phosphate  (cytosol)
   Genes: HMPREF1110_RS04155
   Rhea 15756; KEGG R01135; MetaNetX MNXR95495

45. ITPcytidine 5-phosphotransferase, EC 2.7.4.14
   Cytidine + ITP(3-) → CMP + H+ + IDP(3-)  (cytosol)
   Genes: WP_000849403.1 or HMPREF1110_RS05550
   MetaNetX MNXR73711

46. Nucleoside-Diphosphate Kinase (ATP:IDP), EC 2.7.4.6
   ATP + IDP(3-) ⇌ ADP + ITP(3-)  (cytosol)
   Genes: HMPREF1110_RS08900 or WP_000438294.1
   Rhea 30350; KEGG R00722; MetaNetX MNXR101941

47. Guanylate Kinase (GMP:ATP), EC 2.7.4.8
   ATP + GMP ⇌ ADP + GDP  (cytosol)
   Genes: (HMPREF1110_RS07925 or WP_000775040.1) or (WP_000775040.1 or HMPREF1110_RS07925)
   Rhea 20783; KEGG R00332; MetaNetX MNXR100144

48. GMP Reductase, EC 1.7.1.7
   GMP + 2 H+ + NADPH → IMP + NADP+ + Ammonium  (cytosol)
   Genes: HMPREF1110_RS04075
   Rhea 17188; KEGG R01134; MetaNetX MNXR100382

49. IMP Dehydrogenase, EC 1.1.1.205
   H2O + IMP + NAD+ → H+ + NADH + Xanthosine 5-phosphate  (cytosol)
   Genes: HMPREF1110_RS10065 or WP_000073432.1
   Rhea 11711; KEGG R01130; MetaNetX MNXR100830

50. GMP Synthase, EC 6.3.5.2
   ATP + L-glutamine + H2O + Xanthosine 5-phosphate → AMP + L-glutamate + GMP + 2 H+ + Diphosphate  (cytosol)
   Rhea 11683; KEGG R01231; MetaNetX MNXR100384